Pathway: O-Antigen nucleotide sugar biosynthesis - Blattabacterium sp. (Nauphoeta cinerea)
KEGG pathway blu00541
Organism: Blattabacterium sp. (Nauphoeta cinerea) (Prokaryotes > Bacteria > Bacteroidota > Blattabacterium)
Derived from the reference map by orthology, which does not show that the pathway is active here.
Class: Metabolism > Glycan biosynthesis and metabolism

## Reactions
- D-Glucose 1-phosphate => dTDP-glucose. dTTP + D-Glucose 1-phosphate <=> Diphosphate + dTDP-glucose (R02328, EC 2.7.7.24). Catalysed by glucose-1-phosphate thymidylyltransferase: K645_2856.

## Other genes on the map
- K645_776: putative phosphoglucosamine mutase [K01840; EC 5.4.2.8]
